L-proline biosynthesis I in an organism or community that the file does not name
Subsystem of GCA_014131695.1 (dienerlab/2026_strain_course), a genome-scale metabolic model of an organism or community that the file does not name. It holds 3 reactions and 2 genes.

- ATP + L-Glutamate <-> ADP + L-Glutamyl 5-phosphate in the cytosol. ATP:L-glutamate 5-phosphotransferase (EC 2.7.2.11), encoded by CP036346_1_1647. KEGG R00239; MetaNetX MNXR100277.
- H+ + NADPH + L-Glutamyl 5-phosphate -> Phosphate + NADP + L-Glutamate5-semialdehyde in the cytosol. L-glutamate-5-semialdehyde:NADP+ 5-oxidoreductase (phosphorylating) (EC 1.2.1.41), encoded by CP036346_1_1646. KEGG R03313; MetaNetX MNXR99896.
- NADPH + L-Glutamyl 1-phosphate -> Phosphate + NADP + L-Glutamate1-semialdehyde in the cytosol. (S)-4-Amino-5-oxopentanoate:NADP+ 5-oxidoreductase (EC 1.2.1.41), encoded by CP036346_1_1646.